Plant polysaccharide degradation in Escherichia coli S88
Subsystem of AGORA2 Escherichia coli S88, a genome-scale metabolic model of Escherichia coli S88, version 2.01. It holds 3 reactions and 1 gene.

1. a-galactosidase (melibiose), EC 3.2.1.22
   H2O + Melibiose => D-Galactose + D-glucose  (cytosol)
   Genes: ECS88_RS24705

2. a-galactosidase (stachyose), EC 3.2.1.22
   H2O + Stachyose <=> D-Galactose + Raffinose  (cytosol)
   Genes: ECS88_RS24705

3. Raffinose galactohydrolase, EC 3.2.1.22
   H2O + Raffinose => D-Galactose + Sucrose  (cytosol)
   Genes: ECS88_RS24705